Pathway: Degradation of aromatic compounds - Glutamicibacter nicotianae
KEGG pathway gnc01220
Organism: Glutamicibacter nicotianae (Prokaryotes > Bacteria > Actinomycetota > Glutamicibacter)
Genes are placed on KEGG's reference pathway by orthology. The organism may not use every step.
Class: Pathway map

Microorganisms are known to be capable of degrading diverse chemical substances including man-made chemicals in the environment that are mostly aromatic compounds. This diagram illustrates combination patterns of reaction modules for biodegradation of aromatic compounds, consisting of three main types of ring dihydroxylation modules, followed by meta- or ortho-cleavage modules, together with an optional preprocessing module for converting methyl group to carboxyl group on the aromatic ring.

## Trans-cinnamate degradation, trans-cinnamate => acetyl-CoA (module M00545, partly present)
Step 1: trans-Cinnamate => cis-3-(3-Carboxyethenyl)-3,5-cyclohexadiene-1,2-diol. trans-Cinnamate + Oxygen + NADH + H+ <=> cis-3-(3-Carboxyethenyl)-3,5-cyclohexadiene-1,2-diol + NAD+ (R06783, EC 1.14.12.19). Catalysed by 3-phenylpropionate/trans-cinnamate dioxygenase ferredoxin reductase component: QQS42_13725, QQS42_14095, QQS42_16255; 3-phenylpropionate/trans-cinnamate dioxygenase ferredoxin component: QQS42_14100.
Step 2: cis-3-(3-Carboxyethenyl)-3,5-cyclohexadiene-1,2-diol => trans-2,3-Dihydroxycinnamate. Reaction R06785. No gene is listed for this step.
Step 3: From the substrate of step 1: trans-Cinnamate => trans-3-Hydroxycinnamate. Reaction R06781. No gene is listed for this step.
Step 4: trans-3-Hydroxycinnamate => trans-2,3-Dihydroxycinnamate. trans-3-Hydroxycinnamate + Oxygen + NADH + H+ <=> trans-2,3-Dihydroxycinnamate + H2O + NAD+ (R06787, EC 1.14.13.127). Catalysed by 3-(3-hydroxy-phenyl)propionate hydroxylase: QQS42_16560, QQS42_16620.
Step 5: trans-2,3-Dihydroxycinnamate => 2-Hydroxy-6-ketononatrienedioate. trans-2,3-Dihydroxycinnamate + Oxygen <=> 2-Hydroxy-6-ketononatrienedioate (R06788, EC 1.13.11.16). Catalysed by 2,3-dihydroxyphenylpropionate 1,2-dioxygenase: QQS42_16585.
Step 6: 2-Hydroxy-6-ketononatrienedioate => 2-Hydroxy-2,4-pentadienoate. 2-Hydroxy-6-ketononatrienedioate + H2O <=> 2-Hydroxy-2,4-pentadienoate + Fumarate (R06789, EC 3.7.1.14). Catalysed by 2-hydroxy-6-oxonona-2,4-dienedioate hydrolase: QQS42_16580.
Step 7: 2-Hydroxy-2,4-pentadienoate => 4-Hydroxy-2-oxopentanoate. 2-Hydroxy-2,4-pentadienoate + H2O <=> 4-Hydroxy-2-oxopentanoate (R02601, EC 4.2.1.80). Catalysed by 2-keto-4-pentenoate hydratase: QQS42_16575.
Step 8: 4-Hydroxy-2-oxopentanoate => Acetaldehyde. Reaction R00750. No gene is listed for this step.
Step 9: Acetaldehyde => Acetyl-CoA. Reaction R00228. No gene is listed for this step.

## Catechol ortho-cleavage, catechol => 3-oxoadipate (module M00568, partly present)
Step 1: Catechol => cis,cis-Muconate. Catechol + Oxygen <=> cis,cis-Muconate (R00817, EC 1.13.11.1). Catalysed by catechol 1,2-dioxygenase: catA (QQS42_16745).
Step 2: cis,cis-Muconate => (S)-5-Oxo-2,5-dihydrofuran-2-acetate. Reaction R06989. No gene is listed for this step.
Step 3: (S)-5-Oxo-2,5-dihydrofuran-2-acetate <=> 2-Oxo-2,3-dihydrofuran-5-acetate (R06990, EC 5.3.3.4). Catalysed by muconolactone D-isomerase: catC (QQS42_16740).
Step 4: 2-Oxo-2,3-dihydrofuran-5-acetate => 3-Oxoadipate. 2-Oxo-2,3-dihydrofuran-5-acetate + H2O <=> 3-Oxoadipate (R02991, EC 3.1.1.24). Catalysed by 3-oxoadipate enol-lactonase: QQS42_02005.

## Further reactions
Catechol => 2-Hydroxymuconate semialdehyde. Catechol + Oxygen <=> 2-Hydroxymuconate semialdehyde (R00816, EC 1.13.11.2). Catalysed by catechol 2,3-dioxygenase: QQS42_01255; catechol 2,3-dioxygenase: QQS42_07610.
2-Hydroxymuconate <=> gamma-Oxalocrotonate (R03966, EC 5.3.2.6). Catalysed by 4-oxalocrotonate tautomerase: QQS42_14875.
4-Methylcatechol => 2-Hydroxy-5-methyl-cis,cis-muconic semialdehyde. 4-Methylcatechol + Oxygen <=> 2-Hydroxy-5-methyl-cis,cis-muconic semialdehyde (R05295, EC 1.13.11.2). Catalysed by catechol 2,3-dioxygenase: QQS42_01255; catechol 2,3-dioxygenase: QQS42_07610.
2-Hydroxy-5-methyl-cis,cis-muconate <=> 2-Oxo-5-methyl-cis-muconate (R05389, EC 5.3.2.6). Catalysed by 4-oxalocrotonate tautomerase: QQS42_14875.
2-Hydroxy-5-carboxymethylmuconate semialdehyde => 5-Carboxymethyl-2-hydroxymuconate. 2-Hydroxy-5-carboxymethylmuconate semialdehyde + NAD+ + H2O <=> 5-Carboxymethyl-2-hydroxymuconate + NADH + H+ (R04418, EC 1.2.1.60). Catalysed by 5-carboxymethyl-2-hydroxymuconic-semialdehyde dehydrogenase: hpaE (QQS42_06650).
Succinate + 2-Hydroxy-2,4-pentadienoate => 2-Hydroxy-6-oxonona-2,4-diene-1,9-dioate. 2-Hydroxy-2,4-pentadienoate + Succinate <=> 2-Hydroxy-6-oxonona-2,4-diene-1,9-dioate + H2O (R02603, EC 3.7.1.14). Catalysed by 2-hydroxy-6-oxonona-2,4-dienedioate hydrolase: QQS42_16580.
4-Methylcatechol => 3-Methyl-cis,cis-hexadienedioate. 4-Methylcatechol + Oxygen <=> 3-Methyl-cis,cis-hexadienedioate (R05299, EC 1.13.11.1). Catalysed by catechol 1,2-dioxygenase: catA.
3,4-Dihydroxybenzoate => 3-Carboxy-cis,cis-muconate. 3,4-Dihydroxybenzoate + Oxygen <=> 3-Carboxy-cis,cis-muconate (R01631, EC 1.13.11.3). Catalysed by protocatechuate 3,4-dioxygenase, alpha subunit: pcaG (QQS42_02015); protocatechuate 3,4-dioxygenase, beta subunit: pcaH (QQS42_02020).
3-Carboxy-cis,cis-muconate => 2-Carboxy-2,5-dihydro-5-oxofuran-2-acetate. 2-Carboxy-2,5-dihydro-5-oxofuran-2-acetate <=> 3-Carboxy-cis,cis-muconate (R03307, EC 5.5.1.2). Catalysed by 3-carboxy-cis,cis-muconate cycloisomerase: QQS42_02010.
2-Carboxy-2,5-dihydro-5-oxofuran-2-acetate => 2-Oxo-2,3-dihydrofuran-5-acetate. 2-Carboxy-2,5-dihydro-5-oxofuran-2-acetate <=> 2-Oxo-2,3-dihydrofuran-5-acetate + CO2 (R03470, EC 4.1.1.44). Catalysed by 4-carboxymuconolactone decarboxylase: pcaC (QQS42_02000).
4-Hydroxybenzoate => 3,4-Dihydroxybenzoate. 4-Hydroxybenzoate + Oxygen + NADPH + H+ <=> 3,4-Dihydroxybenzoate + NADP+ + H2O (R01298, EC 1.14.13.2). Catalysed by p-hydroxybenzoate 3-monooxygenase: QQS42_02025.
2,3-Dihydroxytoluene => 2-Hydroxy-6-keto-2,4-heptadienoate. 2,3-Dihydroxytoluene + Oxygen <=> 2-Hydroxy-6-keto-2,4-heptadienoate (R04089, EC 1.13.11.2). Catalysed by catechol 2,3-dioxygenase: QQS42_01255; catechol 2,3-dioxygenase: QQS42_07610.
4-Hydroxyphenylacetate => 3,4-Dihydroxyphenylacetate. 4-Hydroxyphenylacetate + Oxygen + NADH + H+ <=> 3,4-Dihydroxyphenylacetate + NAD+ + H2O (R02698, EC 1.14.14.9). Catalysed by anthranilate 3-monooxygenase (FAD) / 4-hydroxyphenylacetate 3-monooxygenase: QQS42_16500.
3-Vinylcatechol => 2-Hydroxy-6-oxoocta-2,4,7-trienoate. 3-Vinylcatechol + Oxygen <=> 2-Hydroxy-6-oxoocta-2,4,7-trienoate (R05404, EC 1.13.11.2). Catalysed by catechol 2,3-dioxygenase: QQS42_01255; catechol 2,3-dioxygenase: QQS42_07610.
3-(3-Hydroxyphenyl)propanoic acid => 3-(2,3-Dihydroxyphenyl)propanoate. 3-(3-Hydroxyphenyl)propanoic acid + Oxygen + NADH + H+ <=> 3-(2,3-Dihydroxyphenyl)propanoate + H2O + NAD+ (R06786, EC 1.14.13.127). Catalysed by 3-(3-hydroxy-phenyl)propionate hydroxylase: QQS42_16560, QQS42_16620.
3-(2,3-Dihydroxyphenyl)propanoate => 2-Hydroxy-6-oxonona-2,4-diene-1,9-dioate. 3-(2,3-Dihydroxyphenyl)propanoate + Oxygen <=> 2-Hydroxy-6-oxonona-2,4-diene-1,9-dioate (R04376, EC 1.13.11.16). Catalysed by 2,3-dihydroxyphenylpropionate 1,2-dioxygenase: QQS42_16585.
Phenylpropanoate => cis-3-(Carboxy-ethyl)-3,5-cyclo-hexadiene-1,2-diol. Phenylpropanoate + Oxygen + NADH + H+ <=> cis-3-(Carboxy-ethyl)-3,5-cyclo-hexadiene-1,2-diol + NAD+ (R06782, EC 1.14.12.19). Catalysed by 3-phenylpropionate/trans-cinnamate dioxygenase ferredoxin reductase component: QQS42_13725, QQS42_14095, QQS42_16255; 3-phenylpropionate/trans-cinnamate dioxygenase ferredoxin component: QQS42_14100.
1-Hydroxymethylnaphthalene => 1-Naphthaldehyde. 1-Hydroxymethylnaphthalene + NAD+ <=> 1-Naphthaldehyde + NADH + H+ (R06917, EC 1.1.1.1). Catalysed by alcohol dehydrogenase, propanol-preferring: adhP (QQS42_00660).
(2-Naphthyl)methanol => 2-Naphthaldehyde. (2-Naphthyl)methanol + NAD+ <=> 2-Naphthaldehyde + NADH + H+ (R06927, EC 1.1.1.1). Catalysed by alcohol dehydrogenase, propanol-preferring: adhP.
